Pentose phosphate pathway in Salmonella enterica subsp enterica serovar Typhimurium str STm1
Subsystem of AGORA2 Salmonella enterica subsp enterica serovar Typhimurium str STm1, a genome-scale metabolic model of Salmonella enterica subsp enterica serovar Typhimurium str STm1, version 2.01. It holds 32 reactions and 50 genes.

reaction | equation | compartment | EC | gene rule | PMID
5DGLCNR: 5-dehydro-D-gluconate reductase | 5-Dehydro-D-gluconate + proton + Nicotinamide adenine dinucleotide phosphate - reduced ⇌ D-gluconate + Nicotinamide adenine dinucleotide phosphate | cytosol | 1.1.1.69 | B571_RS48670 or WP_000998688.1 | -
G15LACH: D-Glucono-1,5-lactone lactonohydrolase | Gluconolactone + Water ⇌ D-gluconate + proton | cytosol | 3.1.1.17 | WP_000210995.1 | -
GLCND: Gluconate dehydratase | D-gluconate → 2-Dehydro-3-deoxy-D-gluconate + Water | cytosol | 4.2.1.39 | WP_001273723.1 or B571_RS29670 | -
GNK: gluconokinase | ATP + D-gluconate → 6-Phospho-D-gluconate + ADP + proton | cytosol | 2.7.1.12 | (B571_RS48660 or WP_000108342.1 or B571_RS28925) or (B571_RS28925 or B571_RS48660 or WP_000108342.1) | -
EDD: 6-phosphogluconate dehydratase | 6-Phospho-D-gluconate → 2-Dehydro-3-deoxy-D-gluconate 6-phosphate + Water | cytosol | 4.2.1.12 | 1218143.3.1939_2.peg | -
EDA: 2-dehydro-3-deoxy-phosphogluconate aldolase | 2-Dehydro-3-deoxy-D-gluconate 6-phosphate → Glyceraldehyde 3-phosphate + Pyruvate | cytosol | 4.1.2.14 | - | -
TALA: Transaldolase | Glyceraldehyde 3-phosphate + Sedoheptulose 7-phosphate ⇌ D-Erythrose 4-phosphate + D-Fructose 6-phosphate | cytosol | 2.2.1.2 | 1218143.3.2604_41.peg or 1218143.3.9_41.peg | -
FBA3: Sedoheptulose 1,7-bisphosphate D-glyceraldehyde-3-phosphate-lyase | Sedoheptulose 1,7-bisphosphate ⇌ Dihydroxyacetone phosphate + D-Erythrose 4-phosphate | cytosol | 4.1.2.13 | B571_RS37835 or B571_RS47435 | -
TKT2: Transketolase | D-Erythrose 4-phosphate + D-xylulose 5-phosphate(2-) ⇌ D-Fructose 6-phosphate + Glyceraldehyde 3-phosphate | cytosol | 2.2.1.1 | 1218143.3.2468_43.peg or 1218143.3.2469_44.peg or 1218143.3.2605_42.peg or 1218143.3.3125_42.peg | -
TDPGAT: D-xylulose-5-phosphate:thiamin diphosphate glycolaldehydetransferase | proton + Thiamine diphosphate + D-xylulose 5-phosphate(2-) ⇌ alpha,beta-Dihydroxyethyl-ThDP + Glyceraldehyde 3-phosphate | cytosol | - | WP_000006777.1 | -
TKT1: Transketolase | alpha-D-Ribose 5-phosphate + D-xylulose 5-phosphate(2-) ⇌ Glyceraldehyde 3-phosphate + Sedoheptulose 7-phosphate | cytosol | 2.2.1.1 | 1218143.3.2468_43.peg or 1218143.3.2469_44.peg or 1218143.3.2605_42.peg or 1218143.3.3125_42.peg | -
PFK_3: ATPSedoheptulose 7-phosphate 1-phosphotransferase | ATP + Sedoheptulose 7-phosphate → ADP + proton + Sedoheptulose 1,7-bisphosphate | cytosol | 2.7.1.11 | B571_RS32960 | -
GND: Phosphogluconate Dehydrogenase | 6-Phospho-D-gluconate + Nicotinamide adenine dinucleotide phosphate → Carbon dioxide + Nicotinamide adenine dinucleotide phosphate - reduced + D-ribulose 5-phosphate(2-) | cytosol | 1.1.1.351, 1.1.1.44 | 1218143.3.2197_18.peg | -
RPE: Ribulose 5-Phosphate 3-Epimerase | D-ribulose 5-phosphate(2-) ⇌ D-xylulose 5-phosphate(2-) | cytosol | 5.1.3.1 | (B571_RS32875 or WP_000816284.1 or WP_000600616.1 or B571_RS28645) or (B571_RS47650 or WP_001519907.1) | -
RPI: Ribose-5-Phosphate Isomerase | alpha-D-Ribose 5-phosphate ⇌ D-ribulose 5-phosphate(2-) | cytosol | 5.3.1.6 | - | -
DRBK: Deoxyribokinase | ATP + 2-deoxy-D-ribose → 2-deoxy-D-ribose 5-phosphate(2-) + ADP + proton | cytosol | 2.7.1.15 | WP_000350272.1 or WP_000844728.1 or B571_RS30130 or B571_RS31455 or WP_001520529.1 | -
DRPA: Deoxyribose-Phosphate Aldolase | 2-deoxy-D-ribose 5-phosphate(2-) → Acetaldehyde + Glyceraldehyde 3-phosphate | cytosol | 4.1.2.4 | - | -
r0570: 2-Deoxy-D-Ribose 1-Phosphate 1, 5-Phosphomutase Ec:5.4.2.7 | 2-Deoxy-D-ribose 1-phosphate ⇌ 2-deoxy-D-ribose 5-phosphate(2-) | cytosol | 5.4.2.7 | (B571_RS41690 or WP_000816454.1) or B571_RS49365 | -
G6PDH2: glucose 6-phosphate dehydrogenase | D-Glucose 6-phosphate + Nicotinamide adenine dinucleotide phosphate → 6-phospho-D-glucono-1,5-lactone + proton + Nicotinamide adenine dinucleotide phosphate - reduced | cytosol | - | B571_RS34215 or (WP_000301711.1 or WP_000240837.1) | -
PGL: 6-Phosphogluconolactonase | 6-phospho-D-glucono-1,5-lactone + Water → 6-Phospho-D-gluconate + proton | cytosol | 3.1.1.31 | 1218143.3.819_32.peg | -
GLCDepp: Glucose dehydrogenase (ubiquinone-8 as acceptor), periplasmatic | D-glucose [periplasm] + Water [periplasm] + Ubiquinone-8 [cytosol] → D-gluconate [periplasm] + proton [periplasm] + Ubiquinol-8 [cytosol] | several | - | - | -
GNOXmq: beta-D-Glucose:quinone 1-oxoreductase (menaquinone) | beta D-glucose + Menaquinone 8 ⇌ Gluconolactone + Menaquinol 8 | cytosol | - | 1218143.3.901_17.peg | -
GNOXuqi: beta-D-Glucose:quinone 1-oxoreductase (ubiquinone), irreversible | beta D-glucose + Ubiquinone-8 → Gluconolactone + Ubiquinol-8 | cytosol | - | 1218143.3.901_17.peg | -
HMR_9800: ATP:Sedoheptulose 1-Phosphotransferase | Sedoheptulose + ATP ⇌ Sedoheptulose 1-phosphate + ADP + proton | cytosol | 2.7.1.3 | B571_RS33555 | -
IDOND: L-idonate 5-dehydrogenase | 5-Dehydro-D-gluconate + proton + Nicotinamide adenine dinucleotide - reduced ⇌ L-Idonate + Nicotinamide adenine dinucleotide | cytosol | 1.1.1.264 | (B571_RS48665 or WP_000453340.1) or (WP_000453340.1 or B571_RS48665) | -
IDOND2: L-indonate 5-dehydrogenase (NADP) | 5-Dehydro-D-gluconate + proton + Nicotinamide adenine dinucleotide phosphate - reduced → L-Idonate + Nicotinamide adenine dinucleotide phosphate | cytosol | 1.1.1.264 | (WP_000453340.1 or B571_RS48665) or (WP_000453340.1 or B571_RS48665) | -
PPM: Phosphopentomutase | alpha-D-Ribose 1-phosphate ⇌ alpha-D-Ribose 5-phosphate | cytosol | 5.4.2.-, 5.4.2.2, 5.4.2.7 | (B571_RS41690 or WP_000816454.1) or B571_RS49365 | -
PRPPS: Phosphoribosylpyrophosphate Synthetase | ATP + alpha-D-Ribose 5-phosphate ⇌ AMP + proton + 5-Phospho-alpha-D-ribose 1-diphosphate | cytosol | 2.7.6.1 | (B571_RS45025 or WP_001518537.1) or WP_000226838.1 | -
RBK: Ribokinase | ATP + D-ribose → ADP + proton + alpha-D-Ribose 5-phosphate | cytosol | 2.7.1.15 | B571_RS31455 or WP_001520529.1 or WP_000350272.1 or WP_000844728.1 or B571_RS30130 | -
RBK_D: D-Ribulokinase | ATP + D-ribulose → ADP + proton + D-ribulose 5-phosphate(2-) | cytosol | 2.7.1.47 | (B571_RS44130 or WP_000951812.1) or (B571_RS47405 or WP_001182156.1) | -
RBK_L1: L-ribulokinase (L-ribulose) | ATP + L-Ribulose → ADP + proton + L-Ribulose 5-phosphate | cytosol | 2.7.1.16 | WP_000951812.1 or B571_RS44130 | -
XYLK: Xylulokinase | ATP + D-xylulose → ADP + proton + D-xylulose 5-phosphate(2-) | cytosol | 2.7.1.17 | B571_RS29485 | -

Genes: B571_RS48670, WP_000998688.1, WP_000350272.1, WP_000844728.1, B571_RS30130, B571_RS31455, WP_001520529.1, 1218143.3.1939_2.peg, B571_RS37835, B571_RS47435, WP_000210995.1, B571_RS34215, WP_000301711.1, WP_000240837.1, WP_001273723.1, B571_RS29670, 1218143.3.2197_18.peg, B571_RS48660, WP_000108342.1, B571_RS28925, 1218143.3.901_17.peg, B571_RS33555, B571_RS48665, WP_000453340.1, B571_RS32960, 1218143.3.819_32.peg, B571_RS41690, WP_000816454.1, B571_RS49365, B571_RS45025, WP_001518537.1, WP_000226838.1, B571_RS44130, WP_000951812.1, B571_RS47405, WP_001182156.1, B571_RS32875, WP_000816284.1, WP_000600616.1, B571_RS28645, B571_RS47650, WP_001519907.1, 1218143.3.2604_41.peg, 1218143.3.9_41.peg, WP_000006777.1, 1218143.3.2468_43.peg, 1218143.3.2469_44.peg, 1218143.3.2605_42.peg, 1218143.3.3125_42.peg, B571_RS29485